Glyoxylate and dicarboxylate metabolism in Escherichia coli DEC2E
Subsystem of AGORA2 Escherichia coli DEC2E, a genome-scale metabolic model of Escherichia coli DEC2E, version 2.01. It holds 20 reactions and 41 genes.

1. 2-Hydroxy-3-oxoadipate glyoxylate-lyase (carboxylating)
   2-Hydroxy-3-oxoadipate + CO2 <-> 2-Oxoglutarate + glyoxylate + H+  (cytosol)
   Genes: BD19_RS11810

2. glyoxalate carboligase, EC 4.1.1.47
   2 glyoxylate + H+ -> 2-Hydroxy-3-oxopropanoate + CO2  (cytosol)
   Genes: BD19_RS21245 or WP_001339222.1
   MetaNetX MNXR2736

3. hydroxypyruvate isomerase, EC 5.3.1.22
   3-hydroxypyruvate <-> 2-Hydroxy-3-oxopropanoate  (cytosol)
   Genes: WP_000943565.1 or BD19_RS21240 or BD19_RS09585
   MetaNetX MNXR3014

4. tartronate semialdehyde reductase irreversible
   2-Hydroxy-3-oxopropanoate + H+ + NADH -> D-glycerate + NAD+  (cytosol)
   Genes: (WP_001339978.1 or BD19_RS21235 or WP_000765837.1 or BD19_RS07160) or (BD19_RS21235 or WP_001339978.1 or WP_000765837.1 or BD19_RS07160)

5. Glycerate Kinase, EC 2.7.1.165, 2.7.1.31
   ATP + D-glycerate -> D-Glycerate 2-phosphate + ADP + H+  (cytosol)
   Genes: WP_001339630.1 or BD19_RS15745 or BD19_RS11130
   KEGG R08572; MetaNetX MNXR100329

6. tartronate semialdehyde reductase, NADP, EC 1.1.1.60
   2-Hydroxy-3-oxopropanoate + H+ + NADPH <-> D-glycerate + NADP+  (cytosol)
   Genes: (WP_000765837.1 or WP_001339978.1 or BD19_RS21235 or BD19_RS07160) or (WP_000765837.1 or WP_001339978.1 or BD19_RS21235 or BD19_RS07160)
   MetaNetX MNXR6034

7. Glyoxylate Oxidase
   glyoxylate + H2O + NAD+ -> 2 H+ + NADH + oxalate(2-)  (cytosol)
   Genes: WP_001065564.1 or WP_001075697.1 or WP_001339902.1 or WP_000115968.1 or WP_000153502.1
   MetaNetX MNXR100304

8. Glyoxylate synthase, reversible, EC 2.3.3.9
   CoA + H+ + L-malate <-> Acetyl-CoA + glyoxylate + H2O  (cytosol)
   Genes: 868142.3.3083_45.peg or 868142.3.4248_44.peg
   MetaNetX MNXR3388

9. Formate Dehydrogenase, EC 1.2.1.2
   Formate + NAD+ -> CO2 + NADH  (cytosol)
   Genes: BD19_RS16360 or (BD19_RS16375 or BD19_RS16370) or BD19_RS16365 or BD19_RS16265 or (BD19_RS03115 or BD19_RS03110) or BD19_RS03125 or BD19_RS03120 or BD19_RS03105
   Rhea 15988; KEGG R00519; MetaNetX MNXR99475

10. Glycolaldehyde dehydrogenase, EC 1.2.1.21
   glycolaldehyde + H2O + NAD+ <-> glycolate + 2 H+ + NADH  (cytosol)
   Genes: BD19_RS16650
   MetaNetX MNXR2565

11. Glycolate oxidase, EC 1.1.3.15
   glycolate + O2 -> glyoxylate + Hydrogen peroxide  (cytosol)
   Genes: BD19_RS07930 and unknown gene
   Rhea 25314; KEGG R00475; MetaNetX MNXR100338

12. Glycolate oxidase, EC 1.1.3.15
   glycolate + Ubiquinone-8 -> glyoxylate + Ubiquinol-8  (cytosol)
   Genes: BD19_RS07940 and BD19_RS07930 and BD19_RS07935
   MetaNetX MNXR55600

13. Glycolate oxidase, EC 1.1.3.15
   glycolate + Menaquinone 8 -> glyoxylate + Menaquinol 8  (cytosol)
   Genes: BD19_RS07940 and BD19_RS07935 and BD19_RS07930
   MetaNetX MNXR69173

14. Glycolate oxidase, EC 1.1.3.15
   2-Demethylmenaquinone 8 + glycolate -> 2-Demethylmenaquinol 8 + glyoxylate  (cytosol)
   Genes: BD19_RS07930 and BD19_RS07935 and BD19_RS07940
   MetaNetX MNXR69174

15. lacaldehyde reductase (S-propane-1,2-diol forming), EC 1.1.1.77
   H+ + (S)-lactaldehyde + NADH <-> (S)-propane-1,2-diol + NAD+  (cytosol)
   Genes: (BD19_RS09285 or WP_000013592.1) or (WP_000013592.1 or BD19_RS09285)
   Rhea 15936; KEGG R02258; MetaNetX MNXR95714

16. Phosphoglycolate Phosphatase, EC 3.1.3.18
   2-phosphonatoglycolate(3-) + H2O -> glycolate + phosphate  (cytosol)
   Genes: BD19_RS06040 or WP_001031713.1
   MetaNetX MNXR4193

17. (R,R)-tartrate carboxy-lyase (D-glycerate-forming), irreversible
   H+ + L-tartrate -> CO2 + D-glycerate  (cytosol)
   Genes: BD19_RS14720 and BD19_RS14720

18. L(+)-tartrate dehydratase, EC 4.2.1.32
   L-tartrate -> H2O + Oxaloacetate  (cytosol)
   Genes: BD19_RS07455 or BD19_RS07460
   MetaNetX MNXR8544

19. tartrate dehydrogenase, EC 1.1.1.93
   NAD+ + L-tartrate <-> H+ + NADH + Oxaloglycolate  (cytosol)
   Genes: (BD19_RS14720 and BD19_RS14720) or BD19_RS14720
   MetaNetX MNXR93883

20. meso-Tartaric acid:NAD+ oxidoreductase, EC 1.1.1.93
   NAD+ + meso-Tartrate <-> H+ + NADH + Oxaloglycolate  (cytosol)
   Genes: (BD19_RS14720 and BD19_RS14720) or BD19_RS14720
   MetaNetX MNXR7120

Genes: BD19_RS11810, BD19_RS16360, BD19_RS16375, BD19_RS16370, BD19_RS16365, BD19_RS16265, BD19_RS03115, BD19_RS03110, BD19_RS03125, BD19_RS03120, BD19_RS03105, BD19_RS16650, BD19_RS21245, WP_001339222.1, WP_001065564.1, WP_001075697.1, WP_001339902.1, WP_000115968.1, WP_000153502.1, 868142.3.3083_45.peg, 868142.3.4248_44.peg, WP_001339630.1, BD19_RS15745, BD19_RS11130, BD19_RS07930, BD19_RS07940, BD19_RS07935, WP_000943565.1, BD19_RS21240, BD19_RS09585, BD19_RS09285, WP_000013592.1, BD19_RS06040, WP_001031713.1, BD19_RS14720, BD19_RS07455, BD19_RS07460, WP_001339978.1, BD19_RS21235, WP_000765837.1, BD19_RS07160